lipid remodeling, cold stress in an organism or community that the file does not name (part 3 of 3)
Subsystem of Model Exported from COBRA Toolbox (emilpaulitz/PCM), a genome-scale metabolic model of an organism or community that the file does not name. It holds 306 reactions and 2 genes.

- [FA0705] CoA 16:3(7Z,10Z,13Z) [(7Z,10Z,13Z)-Hexadecatrienoyl-CoA] [chloroplastMembrane] + [GL0201] DG(18:1(9Z)/16:2(7Z,10Z)), prokaryotic [chloroplastMembrane] -> CoA [chloroplast] + [GL0301] TG(16:2(7Z,10Z)_16:3(7Z,10Z,13Z)_18:1(9Z)) [plastoglobuli]. phytyl ester synthase (EC 2.3.1.-), encoded by ATYo_0_3G35810.
- [FA0705] CoA 16:3(7Z,10Z,13Z) [(7Z,10Z,13Z)-Hexadecatrienoyl-CoA] [chloroplastMembrane] + [GL0201] DG(18:2(9Z,12Z)/16:1(7Z)), prokaryotic [chloroplastMembrane] -> CoA [chloroplast] + [GL0301] TG(16:1(7Z)_16:3(7Z,10Z,13Z)_18:2(9Z,12Z)) [plastoglobuli]. phytyl ester synthase (EC 2.3.1.-), encoded by ATYo_0_1G50070.
- [FA0705] CoA 16:3(7Z,10Z,13Z) [(7Z,10Z,13Z)-Hexadecatrienoyl-CoA] [chloroplastMembrane] + [GL0201] DG(18:2(9Z,12Z)/16:1(7Z)), prokaryotic [chloroplastMembrane] -> CoA [chloroplast] + [GL0301] TG(16:1(7Z)_16:3(7Z,10Z,13Z)_18:2(9Z,12Z)) [plastoglobuli]. phytyl ester synthase (EC 2.3.1.-), encoded by ATYo_0_3G35810.
- [FA0705] CoA 16:3(7Z,10Z,13Z) [(7Z,10Z,13Z)-Hexadecatrienoyl-CoA] [chloroplastMembrane] + [GL0201] DG(18:2(9Z,12Z)/16:2(7Z,10Z)), prokaryotic [chloroplastMembrane] -> CoA [chloroplast] + [GL0301] TG(16:2(7Z,10Z)_16:3(7Z,10Z,13Z)_18:2(9Z,12Z)) [plastoglobuli]. phytyl ester synthase (EC 2.3.1.-), encoded by ATYo_0_1G50070.
- [FA0705] CoA 16:3(7Z,10Z,13Z) [(7Z,10Z,13Z)-Hexadecatrienoyl-CoA] [chloroplastMembrane] + [GL0201] DG(18:2(9Z,12Z)/16:2(7Z,10Z)), prokaryotic [chloroplastMembrane] -> CoA [chloroplast] + [GL0301] TG(16:2(7Z,10Z)_16:3(7Z,10Z,13Z)_18:2(9Z,12Z)) [plastoglobuli]. phytyl ester synthase (EC 2.3.1.-), encoded by ATYo_0_3G35810.
- [FA0706] 16:0-acp [Hexadecanoyl-[acyl-carrier-protein]] [chloroplast] + [GL0201] DG(16:2(7Z,10Z)/16:3(7Z,10Z,13Z)) [chloroplastMembrane] -> holo-[acyl-carrier-protein] [chloroplast] + [GL0301] TG(16:2(7Z,10Z)/16:3(7Z,10Z,13Z)/16:0) [plastoglobuli]. phytyl ester synthase (EC 2.3.1.-), encoded by ATYo_0_1G50070.
- [FA0706] 16:0-acp [Hexadecanoyl-[acyl-carrier-protein]] [chloroplast] + [GL0201] DG(16:2(7Z,10Z)/16:3(7Z,10Z,13Z)) [chloroplastMembrane] -> holo-[acyl-carrier-protein] [chloroplast] + [GL0301] TG(16:2(7Z,10Z)/16:3(7Z,10Z,13Z)/16:0) [plastoglobuli]. phytyl ester synthase (EC 2.3.1.-), encoded by ATYo_0_3G35810.
- [FA0705] CoA 16:3(7Z,10Z,13Z) [(7Z,10Z,13Z)-Hexadecatrienoyl-CoA] [chloroplastMembrane] + [GL0201] DG(18:2(9Z,12Z)/16:3(7Z,10Z,13Z)), prokaryotic [chloroplastMembrane] -> CoA [chloroplast] + [GL0301] TG(18:2(9Z,12Z)/16:3(7Z,10Z,13Z)/16:3(7Z,10Z,13Z)) [plastoglobuli]. phytyl ester synthase (EC 2.3.1.-), encoded by ATYo_0_1G50070.
- [FA0705] CoA 16:3(7Z,10Z,13Z) [(7Z,10Z,13Z)-Hexadecatrienoyl-CoA] [chloroplastMembrane] + [GL0201] DG(18:2(9Z,12Z)/16:3(7Z,10Z,13Z)), prokaryotic [chloroplastMembrane] -> CoA [chloroplast] + [GL0301] TG(18:2(9Z,12Z)/16:3(7Z,10Z,13Z)/16:3(7Z,10Z,13Z)) [plastoglobuli]. phytyl ester synthase (EC 2.3.1.-), encoded by ATYo_0_3G35810.
- [FA0705] CoA 16:3(7Z,10Z,13Z) [(7Z,10Z,13Z)-Hexadecatrienoyl-CoA] [chloroplastMembrane] + [GL0201] DG(18:3(9Z,12Z,15Z)/16:2(7Z,10Z)), prokaryotic [chloroplastMembrane] -> CoA [chloroplast] + [GL0301] TG(16:2(7Z,10Z)_16:3(7Z,10Z,13Z)_18:3(9Z,12Z,15Z)) [plastoglobuli]. phytyl ester synthase (EC 2.3.1.-), encoded by ATYo_0_1G50070.
- [FA0705] CoA 16:3(7Z,10Z,13Z) [(7Z,10Z,13Z)-Hexadecatrienoyl-CoA] [chloroplastMembrane] + [GL0201] DG(18:3(9Z,12Z,15Z)/16:2(7Z,10Z)), prokaryotic [chloroplastMembrane] -> CoA [chloroplast] + [GL0301] TG(16:2(7Z,10Z)_16:3(7Z,10Z,13Z)_18:3(9Z,12Z,15Z)) [plastoglobuli]. phytyl ester synthase (EC 2.3.1.-), encoded by ATYo_0_3G35810.
- [FA0705] CoA 16:3(7Z,10Z,13Z) [(7Z,10Z,13Z)-Hexadecatrienoyl-CoA] [chloroplastMembrane] + [GL0201] DG(18:3(9Z,12Z,15Z)/16:3(7Z,10Z,13Z)), prokaryotic [chloroplastMembrane] -> CoA [chloroplast] + [GL0301] TG(18:3(9Z,12Z,15Z)/16:3(7Z,10Z,13Z)/16:3(7Z,10Z,13Z)) [plastoglobuli]. phytyl ester synthase (EC 2.3.1.-), encoded by ATYo_0_1G50070.
- [FA0705] CoA 16:3(7Z,10Z,13Z) [(7Z,10Z,13Z)-Hexadecatrienoyl-CoA] [chloroplastMembrane] + [GL0201] DG(18:3(9Z,12Z,15Z)/16:3(7Z,10Z,13Z)), prokaryotic [chloroplastMembrane] -> CoA [chloroplast] + [GL0301] TG(18:3(9Z,12Z,15Z)/16:3(7Z,10Z,13Z)/16:3(7Z,10Z,13Z)) [plastoglobuli]. phytyl ester synthase (EC 2.3.1.-), encoded by ATYo_0_3G35810.
- [FA0705] CoA 16:3(7Z,10Z,13Z) [(7Z,10Z,13Z)-Hexadecatrienoyl-CoA] [chloroplastMembrane] + [GL0201] DG(18:1(9Z)_18:2(9Z,12Z)) [chloroplastMembrane] -> CoA [chloroplast] + [GL0301] TG(16:3(7Z,10Z,13Z)_18:1(9Z)_18:2(9Z,12Z)) [plastoglobuli]. phytyl ester synthase (EC 2.3.1.-), encoded by ATYo_0_1G50070.
- [FA0705] CoA 16:3(7Z,10Z,13Z) [(7Z,10Z,13Z)-Hexadecatrienoyl-CoA] [chloroplastMembrane] + [GL0201] DG(18:1(9Z)_18:2(9Z,12Z)) [chloroplastMembrane] -> CoA [chloroplast] + [GL0301] TG(16:3(7Z,10Z,13Z)_18:1(9Z)_18:2(9Z,12Z)) [plastoglobuli]. phytyl ester synthase (EC 2.3.1.-), encoded by ATYo_0_3G35810.
- [FA0705] CoA 16:3(7Z,10Z,13Z) [(7Z,10Z,13Z)-Hexadecatrienoyl-CoA] [chloroplastMembrane] + [GL0201] DG(18:2(9Z,12Z)/18:2(9Z,12Z)) [chloroplastMembrane] -> CoA [chloroplast] + [GL0301] TG(16:3(7Z,10Z,13Z)_18:2(9Z,12Z)_18:2(9Z,12Z)) [plastoglobuli]. phytyl ester synthase (EC 2.3.1.-), encoded by ATYo_0_1G50070.
- [FA0705] CoA 16:3(7Z,10Z,13Z) [(7Z,10Z,13Z)-Hexadecatrienoyl-CoA] [chloroplastMembrane] + [GL0201] DG(18:2(9Z,12Z)/18:2(9Z,12Z)) [chloroplastMembrane] -> CoA [chloroplast] + [GL0301] TG(16:3(7Z,10Z,13Z)_18:2(9Z,12Z)_18:2(9Z,12Z)) [plastoglobuli]. phytyl ester synthase (EC 2.3.1.-), encoded by ATYo_0_3G35810.
- [FA0705] CoA 16:3(7Z,10Z,13Z) [(7Z,10Z,13Z)-Hexadecatrienoyl-CoA] [chloroplastMembrane] + [GL0201] DG(18:3(9Z,12Z,15Z)/18:3(9Z,12Z,15Z)) [chloroplastMembrane] -> CoA [chloroplast] + [GL0301] TG(16:3(7Z,10Z,13Z)_18:3(9Z,12Z,15Z)_18:3(9Z,12Z,15Z)) [plastoglobuli]. phytyl ester synthase (EC 2.3.1.-), encoded by ATYo_0_1G50070.
- [FA0705] CoA 16:3(7Z,10Z,13Z) [(7Z,10Z,13Z)-Hexadecatrienoyl-CoA] [chloroplastMembrane] + [GL0201] DG(18:3(9Z,12Z,15Z)/18:3(9Z,12Z,15Z)) [chloroplastMembrane] -> CoA [chloroplast] + [GL0301] TG(16:3(7Z,10Z,13Z)_18:3(9Z,12Z,15Z)_18:3(9Z,12Z,15Z)) [plastoglobuli]. phytyl ester synthase (EC 2.3.1.-), encoded by ATYo_0_3G35810.
- [FA0706] 18:0-acp [Stearoyl-(acyl-carrier-protein)] [chloroplast] + [GL0201] DG(16:0/16:0) [chloroplastMembrane] -> holo-[acyl-carrier-protein] [chloroplast] + [GL0301] TG(16:0/16:0/18:0) [plastoglobuli]. phytyl ester synthase (EC 2.3.1.-), encoded by ATYo_0_1G50070.
- [FA0706] 18:0-acp [Stearoyl-(acyl-carrier-protein)] [chloroplast] + [GL0201] DG(16:0/16:0) [chloroplastMembrane] -> holo-[acyl-carrier-protein] [chloroplast] + [GL0301] TG(16:0/16:0/18:0) [plastoglobuli]. phytyl ester synthase (EC 2.3.1.-), encoded by ATYo_0_3G35810.
- [FA0706] 18:0-acp [Stearoyl-(acyl-carrier-protein)] [chloroplast] + [GL0201] DG(16:1(7Z)_16:0) [chloroplastMembrane] -> holo-[acyl-carrier-protein] [chloroplast] + [GL0301] TG(16:1(7Z)/16:0/18:0) [plastoglobuli]. phytyl ester synthase (EC 2.3.1.-), encoded by ATYo_0_1G50070.
- [FA0706] 18:0-acp [Stearoyl-(acyl-carrier-protein)] [chloroplast] + [GL0201] DG(16:1(7Z)_16:0) [chloroplastMembrane] -> holo-[acyl-carrier-protein] [chloroplast] + [GL0301] TG(16:1(7Z)/16:0/18:0) [plastoglobuli]. phytyl ester synthase (EC 2.3.1.-), encoded by ATYo_0_3G35810.
- [FA0706] 18:0-acp [Stearoyl-(acyl-carrier-protein)] [chloroplast] + [GL0201] DG(16:1(7Z)/16:1(7Z)) [chloroplastMembrane] -> holo-[acyl-carrier-protein] [chloroplast] + [GL0301] TG(16:1(7Z)/16:1(7Z)/18:0) [plastoglobuli]. phytyl ester synthase (EC 2.3.1.-), encoded by ATYo_0_1G50070.
- [FA0706] 18:0-acp [Stearoyl-(acyl-carrier-protein)] [chloroplast] + [GL0201] DG(16:1(7Z)/16:1(7Z)) [chloroplastMembrane] -> holo-[acyl-carrier-protein] [chloroplast] + [GL0301] TG(16:1(7Z)/16:1(7Z)/18:0) [plastoglobuli]. phytyl ester synthase (EC 2.3.1.-), encoded by ATYo_0_3G35810.
- [FA0706] 16:0-acp [Hexadecanoyl-[acyl-carrier-protein]] [chloroplast] + [GL0201] DG(18:1(9Z)/16:0), prokaryotic [chloroplastMembrane] -> holo-[acyl-carrier-protein] [chloroplast] + [GL0301] TG(16:0_16:0_18:1(9Z)) [plastoglobuli]. phytyl ester synthase (EC 2.3.1.-), encoded by ATYo_0_1G50070.
- [FA0706] 16:0-acp [Hexadecanoyl-[acyl-carrier-protein]] [chloroplast] + [GL0201] DG(18:1(9Z)/16:0), prokaryotic [chloroplastMembrane] -> holo-[acyl-carrier-protein] [chloroplast] + [GL0301] TG(16:0_16:0_18:1(9Z)) [plastoglobuli]. phytyl ester synthase (EC 2.3.1.-), encoded by ATYo_0_3G35810.
- [FA0706] 18:0-acp [Stearoyl-(acyl-carrier-protein)] [chloroplast] + [GL0201] DG(16:1(7Z)_16:2(7Z,10Z)) [chloroplastMembrane] -> holo-[acyl-carrier-protein] [chloroplast] + [GL0301] TG(16:1(7Z)/16:2(7Z,10Z)/18:0) [plastoglobuli]. phytyl ester synthase (EC 2.3.1.-), encoded by ATYo_0_1G50070.
- [FA0706] 18:0-acp [Stearoyl-(acyl-carrier-protein)] [chloroplast] + [GL0201] DG(16:1(7Z)_16:2(7Z,10Z)) [chloroplastMembrane] -> holo-[acyl-carrier-protein] [chloroplast] + [GL0301] TG(16:1(7Z)/16:2(7Z,10Z)/18:0) [plastoglobuli]. phytyl ester synthase (EC 2.3.1.-), encoded by ATYo_0_3G35810.
- [FA0706] 18:0-acp [Stearoyl-(acyl-carrier-protein)] [chloroplast] + [GL0201] DG(16:2(7Z,10Z)/16:2(7Z,10Z)) [chloroplastMembrane] -> holo-[acyl-carrier-protein] [chloroplast] + [GL0301] TG(16:2(7Z,10Z)/16:2(7Z,10Z)/18:0) [plastoglobuli]. phytyl ester synthase (EC 2.3.1.-), encoded by ATYo_0_1G50070.
- [FA0706] 18:0-acp [Stearoyl-(acyl-carrier-protein)] [chloroplast] + [GL0201] DG(16:2(7Z,10Z)/16:2(7Z,10Z)) [chloroplastMembrane] -> holo-[acyl-carrier-protein] [chloroplast] + [GL0301] TG(16:2(7Z,10Z)/16:2(7Z,10Z)/18:0) [plastoglobuli]. phytyl ester synthase (EC 2.3.1.-), encoded by ATYo_0_3G35810.
- [FA0706] 18:0-acp [Stearoyl-(acyl-carrier-protein)] [chloroplast] + [GL0201] DG(16:2(7Z,10Z)/16:3(7Z,10Z,13Z)) [chloroplastMembrane] -> holo-[acyl-carrier-protein] [chloroplast] + [GL0301] TG(16:2(7Z,10Z)/16:3(7Z,10Z,13Z)/18:0) [plastoglobuli]. phytyl ester synthase (EC 2.3.1.-), encoded by ATYo_0_1G50070.
- [FA0706] 18:0-acp [Stearoyl-(acyl-carrier-protein)] [chloroplast] + [GL0201] DG(16:2(7Z,10Z)/16:3(7Z,10Z,13Z)) [chloroplastMembrane] -> holo-[acyl-carrier-protein] [chloroplast] + [GL0301] TG(16:2(7Z,10Z)/16:3(7Z,10Z,13Z)/18:0) [plastoglobuli]. phytyl ester synthase (EC 2.3.1.-), encoded by ATYo_0_3G35810.
- [FA0706] 18:0-acp [Stearoyl-(acyl-carrier-protein)] [chloroplast] + [GL0201] DG(18:1(9Z)/16:0), prokaryotic [chloroplastMembrane] -> holo-[acyl-carrier-protein] [chloroplast] + [GL0301] TG(18:1(9Z)/16:0/18:0) [plastoglobuli]. phytyl ester synthase (EC 2.3.1.-), encoded by ATYo_0_1G50070.
- [FA0706] 18:0-acp [Stearoyl-(acyl-carrier-protein)] [chloroplast] + [GL0201] DG(18:1(9Z)/16:0), prokaryotic [chloroplastMembrane] -> holo-[acyl-carrier-protein] [chloroplast] + [GL0301] TG(18:1(9Z)/16:0/18:0) [plastoglobuli]. phytyl ester synthase (EC 2.3.1.-), encoded by ATYo_0_3G35810.
- [FA0706] 18:0-acp [Stearoyl-(acyl-carrier-protein)] [chloroplast] + [GL0201] DG(18:1(9Z)/16:1(7Z)), prokaryotic [chloroplastMembrane] -> holo-[acyl-carrier-protein] [chloroplast] + [GL0301] TG(18:1(9Z)/16:1(7Z)/18:0) [plastoglobuli]. phytyl ester synthase (EC 2.3.1.-), encoded by ATYo_0_1G50070.
- [FA0706] 18:0-acp [Stearoyl-(acyl-carrier-protein)] [chloroplast] + [GL0201] DG(18:1(9Z)/16:1(7Z)), prokaryotic [chloroplastMembrane] -> holo-[acyl-carrier-protein] [chloroplast] + [GL0301] TG(18:1(9Z)/16:1(7Z)/18:0) [plastoglobuli]. phytyl ester synthase (EC 2.3.1.-), encoded by ATYo_0_3G35810.
- [FA0706] 18:0-acp [Stearoyl-(acyl-carrier-protein)] [chloroplast] + [GL0201] DG(18:1(9Z)/16:2(7Z,10Z)), prokaryotic [chloroplastMembrane] -> holo-[acyl-carrier-protein] [chloroplast] + [GL0301] TG(18:1(9Z)/16:2(7Z,10Z)/18:0) [plastoglobuli]. phytyl ester synthase (EC 2.3.1.-), encoded by ATYo_0_1G50070.
- [FA0706] 18:0-acp [Stearoyl-(acyl-carrier-protein)] [chloroplast] + [GL0201] DG(18:1(9Z)/16:2(7Z,10Z)), prokaryotic [chloroplastMembrane] -> holo-[acyl-carrier-protein] [chloroplast] + [GL0301] TG(18:1(9Z)/16:2(7Z,10Z)/18:0) [plastoglobuli]. phytyl ester synthase (EC 2.3.1.-), encoded by ATYo_0_3G35810.
- [FA0706] 18:0-acp [Stearoyl-(acyl-carrier-protein)] [chloroplast] + [GL0201] DG(18:2(9Z,12Z)/16:1(7Z)), prokaryotic [chloroplastMembrane] -> holo-[acyl-carrier-protein] [chloroplast] + [GL0301] TG(18:2(9Z,12Z)/16:1(7Z)/18:0) [plastoglobuli]. phytyl ester synthase (EC 2.3.1.-), encoded by ATYo_0_1G50070.
- [FA0706] 18:0-acp [Stearoyl-(acyl-carrier-protein)] [chloroplast] + [GL0201] DG(18:2(9Z,12Z)/16:1(7Z)), prokaryotic [chloroplastMembrane] -> holo-[acyl-carrier-protein] [chloroplast] + [GL0301] TG(18:2(9Z,12Z)/16:1(7Z)/18:0) [plastoglobuli]. phytyl ester synthase (EC 2.3.1.-), encoded by ATYo_0_3G35810.
- [FA0706] 18:0-acp [Stearoyl-(acyl-carrier-protein)] [chloroplast] + [GL0201] DG(18:2(9Z,12Z)/16:2(7Z,10Z)), prokaryotic [chloroplastMembrane] -> holo-[acyl-carrier-protein] [chloroplast] + [GL0301] TG(18:2(9Z,12Z)/16:2(7Z,10Z)/18:0) [plastoglobuli]. phytyl ester synthase (EC 2.3.1.-), encoded by ATYo_0_1G50070.
- [FA0706] 18:0-acp [Stearoyl-(acyl-carrier-protein)] [chloroplast] + [GL0201] DG(18:2(9Z,12Z)/16:2(7Z,10Z)), prokaryotic [chloroplastMembrane] -> holo-[acyl-carrier-protein] [chloroplast] + [GL0301] TG(18:2(9Z,12Z)/16:2(7Z,10Z)/18:0) [plastoglobuli]. phytyl ester synthase (EC 2.3.1.-), encoded by ATYo_0_3G35810.
- [FA0706] 18:0-acp [Stearoyl-(acyl-carrier-protein)] [chloroplast] + [GL0201] DG(18:2(9Z,12Z)/16:3(7Z,10Z,13Z)), prokaryotic [chloroplastMembrane] -> holo-[acyl-carrier-protein] [chloroplast] + [GL0301] TG(18:2(9Z,12Z)/16:3(7Z,10Z,13Z)/18:0) [plastoglobuli]. phytyl ester synthase (EC 2.3.1.-), encoded by ATYo_0_1G50070.
- [FA0706] 18:0-acp [Stearoyl-(acyl-carrier-protein)] [chloroplast] + [GL0201] DG(18:2(9Z,12Z)/16:3(7Z,10Z,13Z)), prokaryotic [chloroplastMembrane] -> holo-[acyl-carrier-protein] [chloroplast] + [GL0301] TG(18:2(9Z,12Z)/16:3(7Z,10Z,13Z)/18:0) [plastoglobuli]. phytyl ester synthase (EC 2.3.1.-), encoded by ATYo_0_3G35810.
- [FA0706] 16:0-acp [Hexadecanoyl-[acyl-carrier-protein]] [chloroplast] + [GL0201] DG(18:1(9Z)/16:1(7Z)), prokaryotic [chloroplastMembrane] -> holo-[acyl-carrier-protein] [chloroplast] + [GL0301] TG(16:0_16:1(7Z)_18:1(9Z)) [plastoglobuli]. phytyl ester synthase (EC 2.3.1.-), encoded by ATYo_0_1G50070.
- [FA0706] 16:0-acp [Hexadecanoyl-[acyl-carrier-protein]] [chloroplast] + [GL0201] DG(18:1(9Z)/16:1(7Z)), prokaryotic [chloroplastMembrane] -> holo-[acyl-carrier-protein] [chloroplast] + [GL0301] TG(16:0_16:1(7Z)_18:1(9Z)) [plastoglobuli]. phytyl ester synthase (EC 2.3.1.-), encoded by ATYo_0_3G35810.
- [FA0706] 18:0-acp [Stearoyl-(acyl-carrier-protein)] [chloroplast] + [GL0201] DG(18:3(9Z,12Z,15Z)/16:2(7Z,10Z)), prokaryotic [chloroplastMembrane] -> holo-[acyl-carrier-protein] [chloroplast] + [GL0301] TG(18:3(9Z,12Z,15Z)/16:2(7Z,10Z)/18:0) [plastoglobuli]. phytyl ester synthase (EC 2.3.1.-), encoded by ATYo_0_1G50070.
- [FA0706] 18:0-acp [Stearoyl-(acyl-carrier-protein)] [chloroplast] + [GL0201] DG(18:3(9Z,12Z,15Z)/16:2(7Z,10Z)), prokaryotic [chloroplastMembrane] -> holo-[acyl-carrier-protein] [chloroplast] + [GL0301] TG(18:3(9Z,12Z,15Z)/16:2(7Z,10Z)/18:0) [plastoglobuli]. phytyl ester synthase (EC 2.3.1.-), encoded by ATYo_0_3G35810.
- [FA0706] 18:0-acp [Stearoyl-(acyl-carrier-protein)] [chloroplast] + [GL0201] DG(18:3(9Z,12Z,15Z)/16:3(7Z,10Z,13Z)), prokaryotic [chloroplastMembrane] -> holo-[acyl-carrier-protein] [chloroplast] + [GL0301] TG(18:3(9Z,12Z,15Z)/16:3(7Z,10Z,13Z)/18:0) [plastoglobuli]. phytyl ester synthase (EC 2.3.1.-), encoded by ATYo_0_1G50070.
- [FA0706] 18:0-acp [Stearoyl-(acyl-carrier-protein)] [chloroplast] + [GL0201] DG(18:3(9Z,12Z,15Z)/16:3(7Z,10Z,13Z)), prokaryotic [chloroplastMembrane] -> holo-[acyl-carrier-protein] [chloroplast] + [GL0301] TG(18:3(9Z,12Z,15Z)/16:3(7Z,10Z,13Z)/18:0) [plastoglobuli]. phytyl ester synthase (EC 2.3.1.-), encoded by ATYo_0_3G35810.
- [FA0706] 18:0-acp [Stearoyl-(acyl-carrier-protein)] [chloroplast] + [GL0201] DG(18:1(9Z)_18:2(9Z,12Z)) [chloroplastMembrane] -> holo-[acyl-carrier-protein] [chloroplast] + [GL0301] TG(18:1(9Z)/18:2(9Z,12Z)/18:0) [plastoglobuli]. phytyl ester synthase (EC 2.3.1.-), encoded by ATYo_0_1G50070.
- [FA0706] 18:0-acp [Stearoyl-(acyl-carrier-protein)] [chloroplast] + [GL0201] DG(18:1(9Z)_18:2(9Z,12Z)) [chloroplastMembrane] -> holo-[acyl-carrier-protein] [chloroplast] + [GL0301] TG(18:1(9Z)/18:2(9Z,12Z)/18:0) [plastoglobuli]. phytyl ester synthase (EC 2.3.1.-), encoded by ATYo_0_3G35810.
- [FA0706] 18:0-acp [Stearoyl-(acyl-carrier-protein)] [chloroplast] + [GL0201] DG(18:2(9Z,12Z)/18:2(9Z,12Z)) [chloroplastMembrane] -> holo-[acyl-carrier-protein] [chloroplast] + [GL0301] TG(18:2(9Z,12Z)/18:2(9Z,12Z)/18:0) [plastoglobuli]. phytyl ester synthase (EC 2.3.1.-), encoded by ATYo_0_1G50070.
- [FA0706] 18:0-acp [Stearoyl-(acyl-carrier-protein)] [chloroplast] + [GL0201] DG(18:2(9Z,12Z)/18:2(9Z,12Z)) [chloroplastMembrane] -> holo-[acyl-carrier-protein] [chloroplast] + [GL0301] TG(18:2(9Z,12Z)/18:2(9Z,12Z)/18:0) [plastoglobuli]. phytyl ester synthase (EC 2.3.1.-), encoded by ATYo_0_3G35810.
- [FA0706] 18:0-acp [Stearoyl-(acyl-carrier-protein)] [chloroplast] + [GL0201] DG(18:3(9Z,12Z,15Z)/18:3(9Z,12Z,15Z)) [chloroplastMembrane] -> holo-[acyl-carrier-protein] [chloroplast] + [GL0301] TG(18:3(9Z,12Z,15Z)/18:3(9Z,12Z,15Z)/18:0) [plastoglobuli]. phytyl ester synthase (EC 2.3.1.-), encoded by ATYo_0_1G50070.
- [FA0706] 18:0-acp [Stearoyl-(acyl-carrier-protein)] [chloroplast] + [GL0201] DG(18:3(9Z,12Z,15Z)/18:3(9Z,12Z,15Z)) [chloroplastMembrane] -> holo-[acyl-carrier-protein] [chloroplast] + [GL0301] TG(18:3(9Z,12Z,15Z)/18:3(9Z,12Z,15Z)/18:0) [plastoglobuli]. phytyl ester synthase (EC 2.3.1.-), encoded by ATYo_0_3G35810.
- [FA0706] 18:1(9Z)-acp [Oleoyl-(acyl-carrier-protein)] [chloroplast] + [GL0201] DG(16:0/16:0) [chloroplastMembrane] -> holo-[acyl-carrier-protein] [chloroplast] + [GL0301] TG(16:0_16:0_18:1(9Z)) [plastoglobuli]. phytyl ester synthase (EC 2.3.1.-), encoded by ATYo_0_1G50070.
- [FA0706] 18:1(9Z)-acp [Oleoyl-(acyl-carrier-protein)] [chloroplast] + [GL0201] DG(16:0/16:0) [chloroplastMembrane] -> holo-[acyl-carrier-protein] [chloroplast] + [GL0301] TG(16:0_16:0_18:1(9Z)) [plastoglobuli]. phytyl ester synthase (EC 2.3.1.-), encoded by ATYo_0_3G35810.
- [FA0706] 18:1(9Z)-acp [Oleoyl-(acyl-carrier-protein)] [chloroplast] + [GL0201] DG(16:1(7Z)_16:0) [chloroplastMembrane] -> holo-[acyl-carrier-protein] [chloroplast] + [GL0301] TG(16:0_16:1(7Z)_18:1(9Z)) [plastoglobuli]. phytyl ester synthase (EC 2.3.1.-), encoded by ATYo_0_1G50070.
- [FA0706] 18:1(9Z)-acp [Oleoyl-(acyl-carrier-protein)] [chloroplast] + [GL0201] DG(16:1(7Z)_16:0) [chloroplastMembrane] -> holo-[acyl-carrier-protein] [chloroplast] + [GL0301] TG(16:0_16:1(7Z)_18:1(9Z)) [plastoglobuli]. phytyl ester synthase (EC 2.3.1.-), encoded by ATYo_0_3G35810.
- [FA0706] 18:1(9Z)-acp [Oleoyl-(acyl-carrier-protein)] [chloroplast] + [GL0201] DG(16:1(7Z)/16:1(7Z)) [chloroplastMembrane] -> holo-[acyl-carrier-protein] [chloroplast] + [GL0301] TG(16:1(7Z)_16:1(7Z)_18:1(9Z)) [plastoglobuli]. phytyl ester synthase (EC 2.3.1.-), encoded by ATYo_0_1G50070.
- [FA0706] 18:1(9Z)-acp [Oleoyl-(acyl-carrier-protein)] [chloroplast] + [GL0201] DG(16:1(7Z)/16:1(7Z)) [chloroplastMembrane] -> holo-[acyl-carrier-protein] [chloroplast] + [GL0301] TG(16:1(7Z)_16:1(7Z)_18:1(9Z)) [plastoglobuli]. phytyl ester synthase (EC 2.3.1.-), encoded by ATYo_0_3G35810.
- [FA0706] 18:1(9Z)-acp [Oleoyl-(acyl-carrier-protein)] [chloroplast] + [GL0201] DG(16:1(7Z)_16:2(7Z,10Z)) [chloroplastMembrane] -> holo-[acyl-carrier-protein] [chloroplast] + [GL0301] TG(16:1(7Z)_16:2(7Z,10Z)_18:1(9Z)) [plastoglobuli]. phytyl ester synthase (EC 2.3.1.-), encoded by ATYo_0_1G50070.
- [FA0706] 18:1(9Z)-acp [Oleoyl-(acyl-carrier-protein)] [chloroplast] + [GL0201] DG(16:1(7Z)_16:2(7Z,10Z)) [chloroplastMembrane] -> holo-[acyl-carrier-protein] [chloroplast] + [GL0301] TG(16:1(7Z)_16:2(7Z,10Z)_18:1(9Z)) [plastoglobuli]. phytyl ester synthase (EC 2.3.1.-), encoded by ATYo_0_3G35810.
- [GL0501] MGDG(16:2(7Z,10Z)/16:2(7Z,10Z)) + [GL0501] MGDG(18:2(9Z,12Z)_18:3(9Z,12Z,15Z)) -> [GL0201] DG(18:2(9Z,12Z)_18:3(9Z,12Z,15Z)) + [GL0501] DGDG(16:2(7Z,10Z)/16:2(7Z,10Z)) in the chloroplastMembrane. galactolipid galactosyltransferase (EC 2.4.1.184), no gene assigned.
- [FA0706] 18:1(9Z)-acp [Oleoyl-(acyl-carrier-protein)] [chloroplast] + [GL0201] DG(18:2(9Z,12Z)_18:3(9Z,12Z,15Z)) [chloroplastMembrane] -> holo-[acyl-carrier-protein] [chloroplast] + [GL0301] TG(18:1(9Z)_18:2(9Z,12Z)_18:3(9Z,12Z,15Z)) [plastoglobuli]. phytyl ester synthase (EC 2.3.1.-), encoded by ATYo_0_1G50070.
- [FA0706] 18:1(9Z)-acp [Oleoyl-(acyl-carrier-protein)] [chloroplast] + [GL0201] DG(18:2(9Z,12Z)_18:3(9Z,12Z,15Z)) [chloroplastMembrane] -> holo-[acyl-carrier-protein] [chloroplast] + [GL0301] TG(18:1(9Z)_18:2(9Z,12Z)_18:3(9Z,12Z,15Z)) [plastoglobuli]. phytyl ester synthase (EC 2.3.1.-), encoded by ATYo_0_3G35810.
- [FA0705] CoA 18:2(9Z,12Z) [Linoleoyl-CoA] [chloroplastMembrane] + [GL0201] DG(18:2(9Z,12Z)_18:3(9Z,12Z,15Z)) [chloroplastMembrane] -> CoA [chloroplast] + [GL0301] TG(18:2(9Z,12Z)_18:2(9Z,12Z)_18:3(9Z,12Z,15Z)) [plastoglobuli]. phytyl ester synthase (EC 2.3.1.-), encoded by ATYo_0_1G50070.
- [FA0705] CoA 18:2(9Z,12Z) [Linoleoyl-CoA] [chloroplastMembrane] + [GL0201] DG(18:2(9Z,12Z)_18:3(9Z,12Z,15Z)) [chloroplastMembrane] -> CoA [chloroplast] + [GL0301] TG(18:2(9Z,12Z)_18:2(9Z,12Z)_18:3(9Z,12Z,15Z)) [plastoglobuli]. phytyl ester synthase (EC 2.3.1.-), encoded by ATYo_0_3G35810.
- [FA0705] CoA 18:3(9Z,12Z,15Z) [Linolenoyl-CoA] [chloroplastMembrane] + [GL0201] DG(18:2(9Z,12Z)_18:3(9Z,12Z,15Z)) [chloroplastMembrane] -> CoA [chloroplast] + [GL0301] TG(18:2(9Z,12Z)_18:3(9Z,12Z,15Z)_18:3(9Z,12Z,15Z)) [plastoglobuli]. phytyl ester synthase (EC 2.3.1.-), encoded by ATYo_0_1G50070.
- [FA0705] CoA 18:3(9Z,12Z,15Z) [Linolenoyl-CoA] [chloroplastMembrane] + [GL0201] DG(18:2(9Z,12Z)_18:3(9Z,12Z,15Z)) [chloroplastMembrane] -> CoA [chloroplast] + [GL0301] TG(18:2(9Z,12Z)_18:3(9Z,12Z,15Z)_18:3(9Z,12Z,15Z)) [plastoglobuli]. phytyl ester synthase (EC 2.3.1.-), encoded by ATYo_0_3G35810.
- [FA0706] 16:0-acp [Hexadecanoyl-[acyl-carrier-protein]] [chloroplast] + [GL0201] DG(18:2(9Z,12Z)_18:3(9Z,12Z,15Z)) [chloroplastMembrane] -> holo-[acyl-carrier-protein] [chloroplast] + [GL0301] TG(16:0_18:2(9Z,12Z)_18:3(9Z,12Z,15Z)) [plastoglobuli]. phytyl ester synthase (EC 2.3.1.-), encoded by ATYo_0_1G50070.
- [FA0706] 16:0-acp [Hexadecanoyl-[acyl-carrier-protein]] [chloroplast] + [GL0201] DG(18:2(9Z,12Z)_18:3(9Z,12Z,15Z)) [chloroplastMembrane] -> holo-[acyl-carrier-protein] [chloroplast] + [GL0301] TG(16:0_18:2(9Z,12Z)_18:3(9Z,12Z,15Z)) [plastoglobuli]. phytyl ester synthase (EC 2.3.1.-), encoded by ATYo_0_3G35810.
- [FA0705] CoA 16:1(7Z) [cis-hexadec-7-enoyl-CoA] [chloroplastMembrane] + [GL0201] DG(18:2(9Z,12Z)_18:3(9Z,12Z,15Z)) [chloroplastMembrane] -> CoA [chloroplast] + [GL0301] TG(16:1(7Z)_18:2(9Z,12Z)_18:3(9Z,12Z,15Z)) [plastoglobuli]. phytyl ester synthase (EC 2.3.1.-), encoded by ATYo_0_1G50070.
- [FA0705] CoA 16:1(7Z) [cis-hexadec-7-enoyl-CoA] [chloroplastMembrane] + [GL0201] DG(18:2(9Z,12Z)_18:3(9Z,12Z,15Z)) [chloroplastMembrane] -> CoA [chloroplast] + [GL0301] TG(16:1(7Z)_18:2(9Z,12Z)_18:3(9Z,12Z,15Z)) [plastoglobuli]. phytyl ester synthase (EC 2.3.1.-), encoded by ATYo_0_3G35810.
- [FA0705] CoA 16:2(7Z,10Z) [(7Z,10Z)-Hexadecadienoyl-CoA] [chloroplastMembrane] + [GL0201] DG(18:2(9Z,12Z)_18:3(9Z,12Z,15Z)) [chloroplastMembrane] -> CoA [chloroplast] + [GL0301] TG(16:2(7Z,10Z)_18:2(9Z,12Z)_18:3(9Z,12Z,15Z)) [plastoglobuli]. phytyl ester synthase (EC 2.3.1.-), encoded by ATYo_0_1G50070.
- [FA0705] CoA 16:2(7Z,10Z) [(7Z,10Z)-Hexadecadienoyl-CoA] [chloroplastMembrane] + [GL0201] DG(18:2(9Z,12Z)_18:3(9Z,12Z,15Z)) [chloroplastMembrane] -> CoA [chloroplast] + [GL0301] TG(16:2(7Z,10Z)_18:2(9Z,12Z)_18:3(9Z,12Z,15Z)) [plastoglobuli]. phytyl ester synthase (EC 2.3.1.-), encoded by ATYo_0_3G35810.
- [FA0705] CoA 16:3(7Z,10Z,13Z) [(7Z,10Z,13Z)-Hexadecatrienoyl-CoA] [chloroplastMembrane] + [GL0201] DG(18:2(9Z,12Z)_18:3(9Z,12Z,15Z)) [chloroplastMembrane] -> CoA [chloroplast] + [GL0301] TG(16:3(7Z,10Z,13Z)_18:2(9Z,12Z)_18:3(9Z,12Z,15Z)) [plastoglobuli]. phytyl ester synthase (EC 2.3.1.-), encoded by ATYo_0_1G50070.
- [FA0705] CoA 16:3(7Z,10Z,13Z) [(7Z,10Z,13Z)-Hexadecatrienoyl-CoA] [chloroplastMembrane] + [GL0201] DG(18:2(9Z,12Z)_18:3(9Z,12Z,15Z)) [chloroplastMembrane] -> CoA [chloroplast] + [GL0301] TG(16:3(7Z,10Z,13Z)_18:2(9Z,12Z)_18:3(9Z,12Z,15Z)) [plastoglobuli]. phytyl ester synthase (EC 2.3.1.-), encoded by ATYo_0_3G35810.
- [FA0706] 18:0-acp [Stearoyl-(acyl-carrier-protein)] [chloroplast] + [GL0201] DG(18:2(9Z,12Z)_18:3(9Z,12Z,15Z)) [chloroplastMembrane] -> holo-[acyl-carrier-protein] [chloroplast] + [GL0301] TG(18:2(9Z,12Z)/18:3(9Z,12Z,15Z)/18:0) [plastoglobuli]. phytyl ester synthase (EC 2.3.1.-), encoded by ATYo_0_1G50070.
- [FA0706] 18:0-acp [Stearoyl-(acyl-carrier-protein)] [chloroplast] + [GL0201] DG(18:2(9Z,12Z)_18:3(9Z,12Z,15Z)) [chloroplastMembrane] -> holo-[acyl-carrier-protein] [chloroplast] + [GL0301] TG(18:2(9Z,12Z)/18:3(9Z,12Z,15Z)/18:0) [plastoglobuli]. phytyl ester synthase (EC 2.3.1.-), encoded by ATYo_0_3G35810.
- [GL0501] MGDG(18:3(9Z,12Z,15Z)/18:3(9Z,12Z,15Z)) + [GL0501] MGDG(16:0/18:3(9Z,12Z,15Z)), eukaryotic -> [GL0501] DGDG(18:3(9Z,12Z,15Z)/18:3(9Z,12Z,15Z)) + [GL0201] DG(16:0/18:3(9Z,12Z,15Z)), eukaryotic in the chloroplastMembrane. galactolipid galactosyltransferase (EC 2.4.1.184), no gene assigned.
- [FA0706] 18:1(9Z)-acp [Oleoyl-(acyl-carrier-protein)] [chloroplast] + [GL0201] DG(16:0/18:3(9Z,12Z,15Z)), eukaryotic [chloroplastMembrane] -> holo-[acyl-carrier-protein] [chloroplast] + [GL0301] TG(16:0_18:1(9Z)_18:3(9Z,12Z,15Z)) [plastoglobuli]. phytyl ester synthase (EC 2.3.1.-), encoded by ATYo_0_1G50070.
- [FA0706] 18:1(9Z)-acp [Oleoyl-(acyl-carrier-protein)] [chloroplast] + [GL0201] DG(16:0/18:3(9Z,12Z,15Z)), eukaryotic [chloroplastMembrane] -> holo-[acyl-carrier-protein] [chloroplast] + [GL0301] TG(16:0_18:1(9Z)_18:3(9Z,12Z,15Z)) [plastoglobuli]. phytyl ester synthase (EC 2.3.1.-), encoded by ATYo_0_3G35810.
- [FA0705] CoA 18:2(9Z,12Z) [Linoleoyl-CoA] [chloroplastMembrane] + [GL0201] DG(16:0/18:3(9Z,12Z,15Z)), eukaryotic [chloroplastMembrane] -> CoA [chloroplast] + [GL0301] TG(16:0_18:2(9Z,12Z)_18:3(9Z,12Z,15Z)) [plastoglobuli]. phytyl ester synthase (EC 2.3.1.-), encoded by ATYo_0_1G50070.
- [FA0705] CoA 18:2(9Z,12Z) [Linoleoyl-CoA] [chloroplastMembrane] + [GL0201] DG(16:0/18:3(9Z,12Z,15Z)), eukaryotic [chloroplastMembrane] -> CoA [chloroplast] + [GL0301] TG(16:0_18:2(9Z,12Z)_18:3(9Z,12Z,15Z)) [plastoglobuli]. phytyl ester synthase (EC 2.3.1.-), encoded by ATYo_0_3G35810.
- [FA0705] CoA 18:3(9Z,12Z,15Z) [Linolenoyl-CoA] [chloroplastMembrane] + [GL0201] DG(16:0/18:3(9Z,12Z,15Z)), eukaryotic [chloroplastMembrane] -> CoA [chloroplast] + [GL0301] TG(16:0_18:3(9Z,12Z,15Z)_18:3(9Z,12Z,15Z)) [plastoglobuli]. phytyl ester synthase (EC 2.3.1.-), encoded by ATYo_0_1G50070.
- [FA0705] CoA 18:3(9Z,12Z,15Z) [Linolenoyl-CoA] [chloroplastMembrane] + [GL0201] DG(16:0/18:3(9Z,12Z,15Z)), eukaryotic [chloroplastMembrane] -> CoA [chloroplast] + [GL0301] TG(16:0_18:3(9Z,12Z,15Z)_18:3(9Z,12Z,15Z)) [plastoglobuli]. phytyl ester synthase (EC 2.3.1.-), encoded by ATYo_0_3G35810.
- [FA0705] CoA 16:1(7Z) [cis-hexadec-7-enoyl-CoA] [chloroplastMembrane] + [GL0201] DG(16:0/18:3(9Z,12Z,15Z)), eukaryotic [chloroplastMembrane] -> CoA [chloroplast] + [GL0301] TG(16:0_16:1(7Z)_18:3(9Z,12Z,15Z)) [plastoglobuli]. phytyl ester synthase (EC 2.3.1.-), encoded by ATYo_0_1G50070.
- [FA0705] CoA 16:1(7Z) [cis-hexadec-7-enoyl-CoA] [chloroplastMembrane] + [GL0201] DG(16:0/18:3(9Z,12Z,15Z)), eukaryotic [chloroplastMembrane] -> CoA [chloroplast] + [GL0301] TG(16:0_16:1(7Z)_18:3(9Z,12Z,15Z)) [plastoglobuli]. phytyl ester synthase (EC 2.3.1.-), encoded by ATYo_0_3G35810.
- [FA0705] CoA 16:2(7Z,10Z) [(7Z,10Z)-Hexadecadienoyl-CoA] [chloroplastMembrane] + [GL0201] DG(16:0/18:3(9Z,12Z,15Z)), eukaryotic [chloroplastMembrane] -> CoA [chloroplast] + [GL0301] TG(16:0_16:2(7Z,10Z)_18:3(9Z,12Z,15Z)) [plastoglobuli]. phytyl ester synthase (EC 2.3.1.-), encoded by ATYo_0_1G50070.
- [FA0705] CoA 16:2(7Z,10Z) [(7Z,10Z)-Hexadecadienoyl-CoA] [chloroplastMembrane] + [GL0201] DG(16:0/18:3(9Z,12Z,15Z)), eukaryotic [chloroplastMembrane] -> CoA [chloroplast] + [GL0301] TG(16:0_16:2(7Z,10Z)_18:3(9Z,12Z,15Z)) [plastoglobuli]. phytyl ester synthase (EC 2.3.1.-), encoded by ATYo_0_3G35810.
- [FA0705] CoA 16:3(7Z,10Z,13Z) [(7Z,10Z,13Z)-Hexadecatrienoyl-CoA] [chloroplastMembrane] + [GL0201] DG(16:0/18:3(9Z,12Z,15Z)), eukaryotic [chloroplastMembrane] -> CoA [chloroplast] + [GL0301] TG(16:0_16:3(7Z,10Z,13Z)_18:3(9Z,12Z,15Z)) [plastoglobuli]. phytyl ester synthase (EC 2.3.1.-), encoded by ATYo_0_1G50070.
- [FA0705] CoA 16:3(7Z,10Z,13Z) [(7Z,10Z,13Z)-Hexadecatrienoyl-CoA] [chloroplastMembrane] + [GL0201] DG(16:0/18:3(9Z,12Z,15Z)), eukaryotic [chloroplastMembrane] -> CoA [chloroplast] + [GL0301] TG(16:0_16:3(7Z,10Z,13Z)_18:3(9Z,12Z,15Z)) [plastoglobuli]. phytyl ester synthase (EC 2.3.1.-), encoded by ATYo_0_3G35810.
- [FA0706] 18:0-acp [Stearoyl-(acyl-carrier-protein)] [chloroplast] + [GL0201] DG(16:0/18:3(9Z,12Z,15Z)), eukaryotic [chloroplastMembrane] -> holo-[acyl-carrier-protein] [chloroplast] + [GL0301] TG(16:0/18:3(9Z,12Z,15Z)/18:0) [plastoglobuli]. phytyl ester synthase (EC 2.3.1.-), encoded by ATYo_0_1G50070.
- [FA0706] 18:0-acp [Stearoyl-(acyl-carrier-protein)] [chloroplast] + [GL0201] DG(16:0/18:3(9Z,12Z,15Z)), eukaryotic [chloroplastMembrane] -> holo-[acyl-carrier-protein] [chloroplast] + [GL0301] TG(16:0/18:3(9Z,12Z,15Z)/18:0) [plastoglobuli]. phytyl ester synthase (EC 2.3.1.-), encoded by ATYo_0_3G35810.
- [FA0706] 16:0-acp [Hexadecanoyl-[acyl-carrier-protein]] [chloroplast] + [GL0201] DG(16:0/18:3(9Z,12Z,15Z)), eukaryotic [chloroplastMembrane] -> holo-[acyl-carrier-protein] [chloroplast] + [GL0301] TG(16:0_16:0_18:3(9Z,12Z,15Z)) [plastoglobuli]. phytyl ester synthase (EC 2.3.1.-), encoded by ATYo_0_1G50070.
- [FA0706] 16:0-acp [Hexadecanoyl-[acyl-carrier-protein]] [chloroplast] + [GL0201] DG(16:0/18:3(9Z,12Z,15Z)), eukaryotic [chloroplastMembrane] -> holo-[acyl-carrier-protein] [chloroplast] + [GL0301] TG(16:0_16:0_18:3(9Z,12Z,15Z)) [plastoglobuli]. phytyl ester synthase (EC 2.3.1.-), encoded by ATYo_0_3G35810.